AGORA2 Helicobacter pylori Hp P 8: Pentose phosphate pathway
Organism: Helicobacter pylori Hp P 8
19 reactions and 16 genes.
Reactions are grouped by the subsystem they have in other AGORA2 strains.

1. arabinose isomerase (ARABI), EC 5.3.1.3
   D-Arabinose <-> D-ribulose  (cytoplasm)

2. D-ribulokinase (reversible) (RBK_Dr), EC 2.7.1.16, 2.7.1.47
   ATP + D-ribulose <-> ADP + proton + D-ribulose 5-phosphate(2-)  (cytoplasm)
   Genes: WP_001228610.1 or AYS68_RS00915

3. Ribulose 5-Phosphate 3-Epimerase (RPE), EC 5.1.3.1
   D-ribulose 5-phosphate(2-) <-> D-xylulose 5-phosphate(2-)  (cytoplasm)
   Genes: WP_000861504.1 or AYS68_RS06990

4. D-xylulose-5-phosphate:thiamin diphosphate glycolaldehydetransferase (TDPGAT)
   proton + Thiamine diphosphate + D-xylulose 5-phosphate(2-) <-> alpha,beta-Dihydroxyethyl-ThDP + Glyceraldehyde 3-phosphate  (cytoplasm)
   Genes: WP_001897626.1

5. Transaldolase (TALA), EC 2.2.1.2
   Glyceraldehyde 3-phosphate + Sedoheptulose 7-phosphate <-> D-Erythrose 4-phosphate + D-Fructose 6-phosphate  (cytoplasm)
   Genes: 992077.3.1526_41.peg

6. Sedoheptulose 1,7-bisphosphate D-glyceraldehyde-3-phosphate-lyase (FBA3), EC 4.1.2.13
   Sedoheptulose 1,7-bisphosphate <-> Dihydroxyacetone phosphate + D-Erythrose 4-phosphate  (cytoplasm)
   Genes: AYS68_RS01245

7. Transketolase (TKT2), EC 2.2.1.1
   D-Erythrose 4-phosphate + D-xylulose 5-phosphate(2-) <-> D-Fructose 6-phosphate + Glyceraldehyde 3-phosphate  (cytoplasm)
   Genes: 992077.3.451_42.peg

8. Transketolase (TKT1), EC 2.2.1.1
   alpha-D-Ribose 5-phosphate + D-xylulose 5-phosphate(2-) <-> Glyceraldehyde 3-phosphate + Sedoheptulose 7-phosphate  (cytoplasm)
   Genes: 992077.3.451_42.peg

9. beta-D-Glucose-6-phosphateNADP+ 1-oxoreductase (G6PBDH), EC 1.1.1.49
   beta-D-glucose 6-phosphate + Nicotinamide adenine dinucleotide phosphate <-> 6-phospho-D-glucono-1,5-lactone + proton + Nicotinamide adenine dinucleotide phosphate - reduced  (cytoplasm)
   Genes: 992077.3.579_46.peg

10. Glucose 6-Phosphate Dehydrogenase (G6PDH2r), EC 1.1.1.363, 1.1.1.49
   D-Glucose 6-phosphate + Nicotinamide adenine dinucleotide phosphate <-> 6-phospho-D-glucono-1,5-lactone + proton + Nicotinamide adenine dinucleotide phosphate - reduced  (cytoplasm)
   Genes: 992077.3.579_46.peg

11. 6-Phosphogluconolactonase (PGL), EC 3.1.1.31
   6-phospho-D-glucono-1,5-lactone + Water -> 6-Phospho-D-gluconate + proton  (cytoplasm)
   Genes: 992077.3.578_31.peg

12. 6-phosphogluconate dehydratase (EDD), EC 4.2.1.12
   6-Phospho-D-gluconate -> 2-Dehydro-3-deoxy-D-gluconate 6-phosphate + Water  (cytoplasm)
   Genes: 992077.3.580_2.peg

13. 2-dehydro-3-deoxy-phosphogluconate aldolase (EDA), EC 4.1.2.14
   2-Dehydro-3-deoxy-D-gluconate 6-phosphate -> Glyceraldehyde 3-phosphate + Pyruvate  (cytoplasm)

14. Glucose dehydrogenase (ubiquinone-8 as acceptor), periplasmatic (GLCDepp)
   D-glucose [periplasm] + Water [periplasm] + Ubiquinone-8 [cytoplasm] -> D-gluconate [periplasm] + proton [periplasm] + Ubiquinol-8 [cytoplasm]

15. gluconokinase (GNK), EC 2.7.1.12
   ATP + D-gluconate -> 6-Phospho-D-gluconate + ADP + proton  (cytoplasm)

16. ATP:Sedoheptulose 1-Phosphotransferase (HMR_9800), EC 2.7.1.3
   Sedoheptulose + ATP <-> Sedoheptulose 1-phosphate + ADP + proton  (cytoplasm)
   Genes: WP_061447335.1

17. Phosphopentomutase (PPM), EC 5.4.2.-, 5.4.2.2, 5.4.2.7
   alpha-D-Ribose 1-phosphate <-> alpha-D-Ribose 5-phosphate  (cytoplasm)
   Genes: WP_001172204.1 or AYS68_RS06020

18. Phosphoribosylpyrophosphate Synthetase (PRPPS), EC 2.7.6.1
   ATP + alpha-D-Ribose 5-phosphate <-> AMP + proton + 5-Phospho-alpha-D-ribose 1-diphosphate  (cytoplasm)
   Genes: WP_001897892.1 or AYS68_RS04285

19. 2-Deoxy-D-Ribose 1-Phosphate 1, 5-Phosphomutase Ec:5.4.2.7 (r0570)
   2-Deoxy-D-ribose 1-phosphate <-> 2-deoxy-D-ribose 5-phosphate(2-)  (cytoplasm)
   Genes: AYS68_RS06020 or WP_001172204.1

Genes: 992077.3.580_2.peg, AYS68_RS01245, 992077.3.579_46.peg, WP_061447335.1, 992077.3.578_31.peg, WP_001172204.1, AYS68_RS06020, WP_001897892.1, AYS68_RS04285, WP_001228610.1, AYS68_RS00915, WP_000861504.1, AYS68_RS06990, 992077.3.1526_41.peg, WP_001897626.1, 992077.3.451_42.peg